m9-EX_glc_e:7.44Context_Model (extrevaro/e-merlin): Nitrogen metabolism
Organism: Pseudomonas putida KT2440
9 reactions and 8 genes.
The model file names no subsystems; reactions are grouped by the subsystem or pathway that their identifiers have in BiGG, VMH, KEGG or MetaCyc, so a group may be only a fragment of its pathway.

- Allantoin + H2O -> Allantoate + H+ in the cytosol. Allantoinase (EC 3.5.2.5), encoded by PP_4286.
- ATP C10H12N5O13P3 + CO2 + Ammonium <-> ADP C10H12N5O10P2 + Carbamoyl phosphate + 2 H+ in the cytosol. Carbamate kinase (EC 2.7.2.2), encoded by PP_0999.
- CO2 + H2O <-> Carbonic acid in the cytosol. Carboxylic acid dissociation, encoded by PP_0100.
- 2 Nitric oxide + 2 O2 + NADH -> H+ + 2 Nitrate + NAD+ in the cytosol. Nitric oxide dioxygenase (EC 1.14.12.17), encoded by PP_0808.
- H+ + Nitrate + NADH -> H2O + Nitrite + NAD+ in the cytosol. Nitrate reductase (NADH) (EC 1.7.1.1, 1.7.1.2), encoded by PP_1703.
- 2 Nitric oxide + 2 O2 + NADPH -> H+ + 2 Nitrate + NADP+ in the cytosol. Nitric oxide dioxygenase (EC 1.14.12.17), encoded by PP_0808.
- 2 H+ + H2O + (-)-Ureidoglycolate -> CO2 + Glyoxylate + 2 Ammonium in the cytosol. Ureidoglycolate hydrolase (EC 3.5.1.116, 3.5.3.19), encoded by PP_4288.
- Agmatine + H2O -> N-Carbamoylputrescine + H+ + Ammonium in the cytosol. Agmatine deaminase (EC 3.5.3.12), encoded by PP_0266.
- N-Carbamoylputrescine + 2 H+ + 2 H2O -> Bicarbonate + Ammonium + Putrescine in the cytosol. N-carbamoylputrescine amidohydrolase, encoded by PP_5340.